AGORA2 Staphylococcus epidermidis NIHLM031: Tyrosine metabolism
Organism: Staphylococcus epidermidis NIHLM031
7 reactions and 14 genes.

- 3,4-Dihydroxymandelaldehyde + H+ + NADH ⇌ 3,4-Dihydroxyphenylethyleneglycol + NAD+ in the cytosol. 3, 4-Dihydroxyphenylethyleneglycol:NAD+ Oxidoreductase (EC 1.1.1.1), encoded by HMPREF9980_RS02890 or WP_002501537.1 or WP_002500882.1 or WP_001829310.1. Rhea 31150; KEGG R04880; MetaNetX MNXR94833.
- 2-Oxohept-3-ene-1,7-dioate + H2O → 2,4-Dihydroxyhept-2-enedioate in the cytosol. 2-oxo-hept-3-ene-1,7-dioate hydratase (EC 4.2.1.-), encoded by HMPREF9980_RS04585. MetaNetX MNXR83522.
- NAD+ + Prephenate → 3-(4-hydroxyphenyl)pyruvate + CO2 + NADH in the cytosol. prephenate dehydrogenase (EC 1.3.1.12), encoded by 979214.3.677_15.peg. MetaNetX MNXR4402.
- 2 3-(4-hydroxyphenyl)pyruvate + O2 → 2 4-hydroxyphenylacetate + 2 CO2 in the cytosol. 4-Hydroxyphenylpyruvate:oxygen oxidoreductase (decarboxylating), encoded by WP_002447089.1.
- 2-Oxoglutarate + L-tyrosine ⇌ 3-(4-hydroxyphenyl)pyruvate + L-glutamate in the cytosol. Tyrosine Transaminase (EC 2.6.1.1, 2.6.1.5, 2.6.1.57, 2.6.1.9), encoded by 979214.3.1150_17.peg or 979214.3.2066_21.peg. KEGG R00734; MetaNetX MNXR105000.
- NADP+ + Prephenate → 3-(4-hydroxyphenyl)pyruvate + CO2 + NADPH in the cytosol. PrephenateNADP+ oxidoreductase(decarboxylating) (EC 1.3.1.13), encoded by HMPREF9980_RS08520 or WP_002500939.1. MetaNetX MNXR4403.
- ATP + H+ + Protein tyrosine ⇌ Protein Tyrosine Phosphate + ADP in the cytosol. ATP:[protein]-L-tyrosine O-phosphotransferase (receptor-type), encoded by WP_002501555.1 or WP_002458413.1 or WP_002501556.1.